One subsystem of Lactobacillus fermentum strain MTCC 25067 (Tjmoutinho/Lactobacillus), a genome-scale metabolic model of Limosilactobacillus fermentum: 3 reactions and 7 genes.
The model file names no subsystems; reactions are grouped by the subsystem or pathway that their identifiers have in BiGG, VMH, KEGG or MetaCyc, so a group may be only a fragment of its pathway.

reaction | equation | compartment | EC | gene rule | PMID
glycerol:NAD+ 2-oxidoreductase | NAD + Glycerol <-> NADH + H+ + Glycerone | cytosol | 1.1.1.6 | 1613_._155_._peg_._698 or 1613_._155_._peg_._698 | -
ATP:glycerol 3-phosphotransferase | ATP + Glycerol <-> ADP + H+ + Glycerol-3-phosphate | cytosol | 2.7.1.30 | 1613_._155_._peg_._1194 | -
Glycerol:NAD+ oxidoreductase | NAD + Glycerol <-> NADH + H+ + D-Glyceraldehyde | cytosol | 1.1.1.-, 1.1.1.1, 1.1.1.21 | 1613_._155_._peg_._1696 or 1613_._155_._peg_._1756 or 1613_._155_._peg_._197 or 1613_._155_._peg_._314 or 1613_._155_._peg_._850 | -

Genes: 1613_._155_._peg_._698, 1613_._155_._peg_._1194, 1613_._155_._peg_._1696, 1613_._155_._peg_._1756, 1613_._155_._peg_._197, 1613_._155_._peg_._314, 1613_._155_._peg_._850

Subsystem: Glycerolipid metabolism